A KEGG organism pathway
Organism: Curtobacterium sp. YC1 (Prokaryotes > Bacteria > Actinomycetota > Curtobacterium)
The steps and any description are KEGG's general ones. This genome's genes are matched to them by orthology.
Only part of this genome's gene assignments is listed here.

Reactions:
  CDP-diacylglycerol => Phosphatidylglycerophosphate. CDP-diacylglycerol + sn-Glycerol 3-phosphate <=> CMP + Phosphatidylglycerophosphate (R01801, EC 2.7.8.5). Catalysed by CDP-diacylglycerol---glycerol-3-phosphate 3-phosphatidyltransferase: pgsA (I8920_05305).
  Phosphatidylglycerol => Cardiolipin. 2 Phosphatidylglycerol <=> Cardiolipin + Glycerol (R07390, EC 2.7.8.-). Catalysed by cardiolipin synthase A/B: cls (I8920_10990).

The pathway described above: Glycerophospholipid metabolism - Curtobacterium sp. YC1
KEGG pathway cuy00564
Class: Metabolism > Lipid metabolism
